Phosphatidylethanolamine Biosynthesis PE(20:3(5Z,8Z,11Z)/16:0) (PW152312)

Organism: Bos taurus
Category: Metabolic
Propagated by homology from PW016365

Summary:
Phosphatidylethanolamines (PE) are a class of phospholipids that incorporate a phosphoric acid headgroup into a diacylglycerol backbone. They are the second most abundant phospholipid in eukaryotic cell membranes, and contrary to phosphatidylcholine, it is concentrated with phosphatidylserine in the cell membrane's inner leaflet. In Homo sapiens, there exist two phosphatidylethanolamine biosynthesis pathways. In the visualization, all enzymes that are dark green in colour are membrane-localized. The first pathway synthesizes phosphatidylethanolamine from ethanolamine via the Kennedy pathway. First, the cytosol-localized enzyme choline/ethanolamine kinase catalyzes the conversion of choline into phosphocholine. Second, choline-phosphate cytidylyltransferase, localized to the endoplasmic reticulum membrane, catalyzes the conversion of phosphocholine to CDP-choline. Last, choline/ethanolaminephosphotransferase catalyzes phosphatidylcholine biosynthesis from CDP-choline. It requires either magnesium or manganese ions as cofactors. Phosphatidylethanolamine is also synthesized from phosphatidylserine at the mitochondrial inner membrane by phosphatidylserine decarboxylase. Phosphatidylserine, itself, is synthesized using a base-exchange reaction with phosphatidylcholine. This reaction is catalyzed by phosphatidylserine synthase which is located in the endoplasmic reticulum membrane.

Reactions among these elements:
1. Ethanolamine + Adenosine triphosphate => O-Phosphoethanolamine + Adenosine diphosphate + Hydrogen Ion; catalyst: Choline/ethanolamine kinase
2. Cytidine triphosphate + O-Phosphoethanolamine => Pyrophosphate + CDP-ethanolamine; catalyst: Ethanolamine-phosphate cytidylyltransferase (PCYT2)
3. CDP-ethanolamine + DG(20:3(5Z,8Z,11Z)/16:0/0:0) => Cytidine monophosphate + PE(20:3(5Z,8Z,11Z)/16:0); catalyst: Choline/ethanolaminephosphotransferase
4. PC(20:3(5Z,8Z,11Z)/16:0) + L-Serine => Choline + PS(20:3(5Z,8Z,11Z)/16:0); catalyst: Phosphatidylserine synthase
5. PS(20:3(5Z,8Z,11Z)/16:0) => PE(20:3(5Z,8Z,11Z)/16:0) + Carbon dioxide; catalyst: Phosphatidylserine decarboxylase

Proteins:
Ethanolamine-phosphate cytidylyltransferase (PCYT2, Q5EA75)

Metabolites:
Adenosine diphosphate; Adenosine triphosphate; Carbon dioxide; CDP-ethanolamine; Choline; Cytidine monophosphate; Cytidine triphosphate; DG(20:3(5Z,8Z,11Z)/16:0/0:0); Ethanolamine; Hydrogen Ion; L-Serine; O-Phosphoethanolamine; PC(20:3(5Z,8Z,11Z)/16:0); PE(20:3(5Z,8Z,11Z)/16:0); Phosphatidylcholine; PS(20:3(5Z,8Z,11Z)/16:0); Pyrophosphate